A KEGG organism pathway
Organism: Candidozyma auris (Eukaryotes > Fungi > Ascomycetes > Pichiomycetes) (part 2 of 7)
Genes are placed on KEGG's reference pathway by orthology. The organism may not use every step.

[Reaction sequence 10 (genes listed for only part of it)]
5. 5-Methylthio-D-ribose <=> S-Methyl-5-thio-D-ribose 1-phosphate. Reaction R04143. No gene is listed for this step.
Alternative to steps 4-5: 5'-Methylthioadenosine <=> S-Methyl-5-thio-D-ribose 1-phosphate. 5'-Methylthioadenosine + Orthophosphate <=> Adenine + S-Methyl-5-thio-D-ribose 1-phosphate (R01402, EC 2.4.2.28). Catalysed by 5'-methylthioadenosine phosphorylase: CJI96_0000149.
6. S-Methyl-5-thio-D-ribose 1-phosphate <=> S-Methyl-5-thio-D-ribulose 1-phosphate (R04420, EC 5.3.1.23). Catalysed by methylthioribose-1-phosphate isomerase: CJI96_0000660.
7. S-Methyl-5-thio-D-ribulose 1-phosphate <=> 2,3-Diketo-5-methylthiopentyl-1-phosphate. S-Methyl-5-thio-D-ribulose 1-phosphate <=> 2,3-Diketo-5-methylthiopentyl-1-phosphate + H2O (R07392, EC 4.2.1.109). Catalysed by methylthioribulose-1-phosphate dehydratase: CJI96_0000135.
8. 2,3-Diketo-5-methylthiopentyl-1-phosphate <=> 2-Hydroxy-3-keto-5-methylthiopentenyl-1-phosphate. Reaction R07393. No gene is listed for this step.
9. 2-Hydroxy-3-keto-5-methylthiopentenyl-1-phosphate <=> 1,2-Dihydroxy-5-(methylthio)pent-1-en-3-one. Reaction R07394. No gene is listed for this step.
Alternative to steps 8-9: 2,3-Diketo-5-methylthiopentyl-1-phosphate <=> 1,2-Dihydroxy-5-(methylthio)pent-1-en-3-one. 2,3-Diketo-5-methylthiopentyl-1-phosphate + H2O <=> 1,2-Dihydroxy-5-(methylthio)pent-1-en-3-one + Orthophosphate (R07395, EC 3.1.3.77). Catalysed by enolase-phosphatase E1: CJI96_0004296.
10. 1,2-Dihydroxy-5-(methylthio)pent-1-en-3-one <=> 4-Methylthio-2-oxobutanoic acid. 1,2-Dihydroxy-5-(methylthio)pent-1-en-3-one + Oxygen <=> 4-Methylthio-2-oxobutanoic acid + Formate (R07364, EC 1.13.11.54). Catalysed by 1,2-dihydroxy-3-keto-5-methylthiopentene dioxygenase: CJI96_0004089.
11. 4-Methylthio-2-oxobutanoic acid => L-Methionine. Reaction R07396 or R12507. No gene is listed for this step.

[Reaction sequence 11]
1. Oxaloacetate <=> Phosphoenolpyruvate. ATP + Oxaloacetate <=> ADP + Phosphoenolpyruvate + CO2 (R00341, EC 4.1.1.49). Catalysed by phosphoenolpyruvate carboxykinase (ATP): CJI96_0000512.
2. Phosphoenolpyruvate <=> 2-Phospho-D-glycerate. Reaction R00658 (CJI96_0001000), as in step 9 of reaction sequence 7.
3. 2-Phospho-D-glycerate <=> 3-Phospho-D-glycerate. Reaction R01518 (CJI96_0001905, CJI96_0005397), as in step 8 of reaction sequence 7.
4. 3-Phospho-D-glycerate <=> 3-Phospho-D-glyceroyl phosphate. Reaction R01512 (CJI96_0000318), as in step 7 of reaction sequence 7.
5. 3-Phospho-D-glyceroyl phosphate <=> D-Glyceraldehyde 3-phosphate. Reaction R01061 (CJI96_0001843, CJI96_0003070), as in step 6 of reaction sequence 7.
6. D-Glyceraldehyde 3-phosphate <=> Glycerone phosphate. Reaction R01015 (CJI96_0000333), as in step 5 of reaction sequence 7.
7. Glycerone phosphate + D-Glyceraldehyde 3-phosphate <=> D-Fructose 1,6-bisphosphate. Reaction R01068 (CJI96_0004025), as in step 4 of reaction sequence 7.
8. D-Fructose 1,6-bisphosphate <=> D-Fructose 6-phosphate. D-Fructose 1,6-bisphosphate + H2O <=> D-Fructose 6-phosphate + Orthophosphate (R00762, EC 3.1.3.11). Catalysed by fructose-1,6-bisphosphatase I: CJI96_0003952.

[Reaction sequence 12]
1. Glycine <=> 5-Aminolevulinate. Succinyl-CoA + Glycine <=> 5-Aminolevulinate + CoA + CO2 (R00830, EC 2.3.1.37). Catalysed by 5-aminolevulinate synthase: CJI96_0000345.
2. 5-Aminolevulinate <=> Porphobilinogen. 2 5-Aminolevulinate <=> Porphobilinogen + 2 H2O (R00036, EC 4.2.1.24). Catalysed by porphobilinogen synthase: CJI96_0005394.
3. Porphobilinogen <=> Hydroxymethylbilane. 4 Porphobilinogen + H2O <=> Hydroxymethylbilane + 4 Ammonia (R00084, EC 2.5.1.61). Catalysed by hydroxymethylbilane synthase: CJI96_0002271.
4. Hydroxymethylbilane <=> Uroporphyrinogen III. Hydroxymethylbilane <=> Uroporphyrinogen III + H2O (R03165, EC 4.2.1.75). Catalysed by uroporphyrinogen-III synthase: CJI96_0002479.
5. Uroporphyrinogen III <=> Coproporphyrinogen III. Uroporphyrinogen III <=> Coproporphyrinogen III + 4 CO2 (R03197, EC 4.1.1.37). Catalysed by uroporphyrinogen decarboxylase: CJI96_0003667.
6. Coproporphyrinogen III <=> Protoporphyrinogen IX. Coproporphyrinogen III + Oxygen <=> Protoporphyrinogen IX + 2 CO2 + 2 H2O (R03220, EC 1.3.3.3). Catalysed by coproporphyrinogen III oxidase: CJI96_0003007.
7. Protoporphyrinogen IX <=> Protoporphyrin. Protoporphyrinogen IX + 3 Oxygen <=> Protoporphyrin + 3 Hydrogen peroxide (R03222, EC 1.3.3.4). Catalysed by protoporphyrinogen/coproporphyrinogen III oxidase: CJI96_0001050.
8. Protoporphyrin <=> Heme. Protoporphyrin + Fe2+ <=> Heme + 2 H+ (R00310, EC 4.98.1.1). Catalysed by protoporphyrin/coproporphyrin ferrochelatase: CJI96_0002991.

[Reaction sequence 13 (genes listed for only part of it)]
1. GTP <=> 2,5-Diamino-6-(5-phospho-D-ribosylamino)pyrimidin-4(3H)-one. GTP + 4 H2O <=> Formate + 2,5-Diamino-6-(5-phospho-D-ribosylamino)pyrimidin-4(3H)-one + 2 Orthophosphate (R00425, EC 3.5.4.25). Catalysed by GTP cyclohydrolase II: CJI96_0005004.
2. 2,5-Diamino-6-(5-phospho-D-ribosylamino)pyrimidin-4(3H)-one => 2,5-Diamino-6-(5-phospho-D-ribitylamino)pyrimidin-4(3H)-one. 2,5-Diamino-6-(5-phospho-D-ribosylamino)pyrimidin-4(3H)-one + NADH + H+ <=> 2,5-Diamino-6-(5-phospho-D-ribitylamino)pyrimidin-4(3H)-one + NAD+ (R09375, EC 1.1.1.302). Catalysed by 2,5-diamino-6-(ribosylamino)-4(3H)-pyrimidinone 5'-phosphate reductase: CJI96_0002539. Alternatively: 2,5-Diamino-6-(5-phospho-D-ribosylamino)pyrimidin-4(3H)-one + NADPH + H+ <=> 2,5-Diamino-6-(5-phospho-D-ribitylamino)pyrimidin-4(3H)-one + NADP+ (R09376, EC 1.1.1.302). Catalysed by 2,5-diamino-6-(ribosylamino)-4(3H)-pyrimidinone 5'-phosphate reductase: CJI96_0002539.
3. 2,5-Diamino-6-(5-phospho-D-ribitylamino)pyrimidin-4(3H)-one <=> 5-Amino-6-(5'-phospho-D-ribitylamino)uracil. 2,5-Diamino-6-(5-phospho-D-ribitylamino)pyrimidin-4(3H)-one + H2O <=> 5-Amino-6-(5'-phospho-D-ribitylamino)uracil + Ammonia (R09377). Catalysed by tRNA pseudouridine32 synthase / 2,5-diamino-6-(5-phospho-D-ribitylamino)-pyrimidin-4(3H)-one deaminase: CJI96_0004341.
4. 5-Amino-6-(5'-phospho-D-ribitylamino)uracil <=> 5-Amino-6-(1-D-ribitylamino)uracil. Reaction R07280. No gene is listed for this step.
5. New starting compound: D-Ribulose 5-phosphate <=> L-3,4-Dihydroxybutan-2-one 4-phosphate. D-Ribulose 5-phosphate <=> L-3,4-Dihydroxybutan-2-one 4-phosphate + Formate (R07281, EC 4.1.99.12). Catalysed by 3,4-dihydroxy 2-butanone 4-phosphate synthase: CJI96_0002563.
6. 5-Amino-6-(1-D-ribitylamino)uracil + L-3,4-Dihydroxybutan-2-one 4-phosphate <=> 6,7-Dimethyl-8-(D-ribityl)lumazine. 5-Amino-6-(1-D-ribitylamino)uracil + L-3,4-Dihydroxybutan-2-one 4-phosphate <=> 6,7-Dimethyl-8-(D-ribityl)lumazine + 2 H2O + Orthophosphate (R04457, EC 2.5.1.78). Catalysed by 6,7-dimethyl-8-ribityllumazine synthase: CJI96_0005187.
7. 6,7-Dimethyl-8-(D-ribityl)lumazine <=> Riboflavin. 2 6,7-Dimethyl-8-(D-ribityl)lumazine <=> Riboflavin + 5-Amino-6-(1-D-ribitylamino)uracil (R00066, EC 2.5.1.9). Catalysed by riboflavin synthase: CJI96_0003643.
8. Riboflavin <=> FMN. ATP + Riboflavin <=> ADP + FMN (R00549, EC 2.7.1.26). Catalysed by riboflavin kinase: CJI96_0004015.
9. FMN <=> FAD. ATP + FMN <=> Diphosphate + FAD (R00161, EC 2.7.7.2). Catalysed by FAD synthetase: CJI96_0000751.

[Reaction sequence 14]
1. L-Tryptophan <=> L-Formylkynurenine. L-Tryptophan + Oxygen <=> L-Formylkynurenine (R00678, EC 1.13.11.52). Catalysed by indoleamine 2,3-dioxygenase: CJI96_0003309.
2. L-Formylkynurenine <=> L-Kynurenine. L-Formylkynurenine + H2O <=> Formate + L-Kynurenine (R01959, EC 3.5.1.9). Catalysed by kynurenine formamidase: CJI96_0000884.
3. L-Kynurenine <=> 3-Hydroxy-L-kynurenine. L-Kynurenine + Oxygen + NADPH + H+ <=> 3-Hydroxy-L-kynurenine + NADP+ + H2O (R01960, EC 1.14.13.9). Catalysed by kynurenine 3-monooxygenase: CJI96_0003812.
4. 3-Hydroxy-L-kynurenine <=> 3-Hydroxyanthranilate. 3-Hydroxy-L-kynurenine + H2O <=> 3-Hydroxyanthranilate + L-Alanine (R02668, EC 3.7.1.3). Catalysed by kynureninase: CJI96_0000999.
5. 3-Hydroxyanthranilate <=> 2-Amino-3-carboxymuconate semialdehyde. 3-Hydroxyanthranilate + Oxygen <=> 2-Amino-3-carboxymuconate semialdehyde (R02665, EC 1.13.11.6). Catalysed by 3-hydroxyanthranilate 3,4-dioxygenase: CJI96_0003891.
6. 2-Amino-3-carboxymuconate semialdehyde <=> Quinolinate. Quinolinate + H2O <=> 2-Amino-3-carboxymuconate semialdehyde (R04293). Non-enzymatic.
7. Quinolinate <=> Nicotinate D-ribonucleotide. Nicotinate D-ribonucleotide + Diphosphate + CO2 <=> Quinolinate + 5-Phospho-alpha-D-ribose 1-diphosphate (R03348, EC 2.4.2.19). Catalysed by nicotinate-nucleotide pyrophosphorylase (carboxylating): CJI96_0000068.
8. Nicotinate D-ribonucleotide <=> Deamino-NAD+. ATP + Nicotinate D-ribonucleotide <=> Diphosphate + Deamino-NAD+ (R03005, EC 2.7.7.1, 2.7.7.18). Catalysed by nicotinamide mononucleotide adenylyltransferase: CJI96_0004106; nicotinamide-nucleotide adenylyltransferase: CJI96_0002713.
9. Deamino-NAD+ <=> NAD+. ATP + Deamino-NAD+ + L-Glutamine + H2O <=> AMP + Diphosphate + NAD+ + L-Glutamate (R00257, EC 6.3.5.1). Catalysed by NAD+ synthase (glutamine-hydrolysing): CJI96_0002395.

[Reaction sequence 15]
1. Phosphoenolpyruvate + D-Erythrose 4-phosphate <=> 2-Dehydro-3-deoxy-D-arabino-heptonate 7-phosphate. Phosphoenolpyruvate + D-Erythrose 4-phosphate + H2O <=> 2-Dehydro-3-deoxy-D-arabino-heptonate 7-phosphate + Orthophosphate (R01826, EC 2.5.1.54). Catalysed by 3-deoxy-7-phosphoheptulonate synthase: CJI96_0002408, CJI96_0002858.
2. 2-Dehydro-3-deoxy-D-arabino-heptonate 7-phosphate <=> 3-Dehydroquinate. 2-Dehydro-3-deoxy-D-arabino-heptonate 7-phosphate <=> 3-Dehydroquinate + Orthophosphate (R03083, EC 4.2.3.4). Catalysed by pentafunctional AROM polypeptide: CJI96_0002717.
3. 3-Dehydroquinate <=> 3-Dehydroshikimate. 3-Dehydroquinate <=> 3-Dehydroshikimate + H2O (R03084, EC 4.2.1.10). Catalysed by 3-dehydroquinate dehydratase II: CJI96_0000624; pentafunctional AROM polypeptide: CJI96_0002717.
4. 3-Dehydroshikimate <=> Shikimate. Shikimate + NADP+ <=> 3-Dehydroshikimate + NADPH + H+ (R02413, EC 1.1.1.25). Catalysed by pentafunctional AROM polypeptide: CJI96_0002717.
5. Shikimate <=> Shikimate 3-phosphate. ATP + Shikimate <=> ADP + Shikimate 3-phosphate (R02412, EC 2.7.1.71). Catalysed by pentafunctional AROM polypeptide: CJI96_0002717.
6. Shikimate 3-phosphate <=> 5-O-(1-Carboxyvinyl)-3-phosphoshikimate. Phosphoenolpyruvate + Shikimate 3-phosphate <=> Orthophosphate + 5-O-(1-Carboxyvinyl)-3-phosphoshikimate (R03460, EC 2.5.1.19). Catalysed by pentafunctional AROM polypeptide: CJI96_0002717.
7. 5-O-(1-Carboxyvinyl)-3-phosphoshikimate <=> Chorismate. 5-O-(1-Carboxyvinyl)-3-phosphoshikimate <=> Chorismate + Orthophosphate (R01714, EC 4.2.3.5). Catalysed by chorismate synthase: CJI96_0003625.

[Reaction sequence 16 (genes listed for only part of it)]
1. 4-Hydroxybenzoate + all-trans-Polyprenyl diphosphate <=> 4-Hydroxy-3-polyprenylbenzoate. all-trans-Polyprenyl diphosphate + 4-Hydroxybenzoate <=> 4-Hydroxy-3-polyprenylbenzoate + Diphosphate (R05000, EC 2.5.1.39). Catalysed by 4-hydroxybenzoate polyprenyltransferase: CJI96_0005149.
2. 4-Hydroxy-3-polyprenylbenzoate <=> 3,4-Dihydroxy-5-polyprenylbenzoate. 4-Hydroxy-3-polyprenylbenzoate + 2 Reduced [2Fe-2S] ferredoxin + Oxygen + 2 H+ <=> 3,4-Dihydroxy-5-polyprenylbenzoate + 2 Oxidized [2Fe-2S] ferredoxin + H2O (R08770, EC 1.14.15.45). Catalysed by 4-hydroxy-3-polyprenylbenzoate 5-hydroxylase / 2-methoxy-6-polyprenylphenol 4-hydroxylase: CJI96_0003124.
3. 3,4-Dihydroxy-5-polyprenylbenzoate <=> 3-Methoxy-4-hydroxy-5-polyprenylbenzoate. 3,4-Dihydroxy-5-polyprenylbenzoate + S-Adenosyl-L-methionine <=> 3-Methoxy-4-hydroxy-5-polyprenylbenzoate + S-Adenosyl-L-homocysteine (R08771, EC 2.1.1.114). Catalysed by polyprenyldihydroxybenzoate methyltransferase / 3-demethylubiquinol 3-O-methyltransferase: CJI96_0004154.
4. 3-Methoxy-4-hydroxy-5-polyprenylbenzoate <=> 2-Polyprenyl-6-methoxyphenol. 3-Methoxy-4-hydroxy-5-polyprenylbenzoate <=> 2-Polyprenyl-6-methoxyphenol + CO2 (R08772, EC 4.1.1.130). Catalysed by 4-hydroxy-3-methoxy-5-polyprenylbenzoate decarboxylase: CJI96_0003476.
5. 2-Polyprenyl-6-methoxyphenol <=> 2-Methoxy-6-all-trans-polyprenyl-1,4-benzoquinol. 2-Polyprenyl-6-methoxyphenol + 2 Reduced [2Fe-2S] ferredoxin + Oxygen + 2 H+ <=> 2-Methoxy-6-all-trans-polyprenyl-1,4-benzoquinol + 2 Oxidized [2Fe-2S] ferredoxin + H2O (R13426, EC 1.14.15.46). Catalysed by 4-hydroxy-3-polyprenylbenzoate 5-hydroxylase / 2-methoxy-6-polyprenylphenol 4-hydroxylase: CJI96_0003124.
6. 2-Methoxy-6-all-trans-polyprenyl-1,4-benzoquinol <=> 5-Methoxy-2-methyl-3-(all-trans-polyprenyl)benzene-1,4-diol. S-Adenosyl-L-methionine + 2-Methoxy-6-all-trans-polyprenyl-1,4-benzoquinol <=> S-Adenosyl-L-homocysteine + 5-Methoxy-2-methyl-3-(all-trans-polyprenyl)benzene-1,4-diol (R09737, EC 2.1.1.201). Catalysed by 2-methoxy-6-polyprenyl-1,4-benzoquinol methylase: CJI96_0002164.
7. 5-Methoxy-2-methyl-3-(all-trans-polyprenyl)benzene-1,4-diol => 2-Polyprenyl-3-methyl-6-methoxy-1,4-benzoquinone. Reaction R13456. No gene is listed for this step.
8. 2-Polyprenyl-3-methyl-6-methoxy-1,4-benzoquinone <=> 2-Polyprenyl-3-methyl-5-hydroxy-6-methoxy-1,4-benzoquinone. 2-Polyprenyl-3-methyl-6-methoxy-1,4-benzoquinone + NADH + Oxygen <=> 2-Polyprenyl-3-methyl-5-hydroxy-6-methoxy-1,4-benzoquinone + NAD+ + H2O (R13408, EC 1.14.13.253). Catalysed by 3-demethoxyubiquinone 3-hydroxylase (NADH): CJI96_0002737.
9. 2-Polyprenyl-3-methyl-5-hydroxy-6-methoxy-1,4-benzoquinone <=> Ubiquinone. 2-Polyprenyl-3-methyl-5-hydroxy-6-methoxy-1,4-benzoquinone + S-Adenosyl-L-methionine <=> Ubiquinone + S-Adenosyl-L-homocysteine (R08781, EC 2.1.1.64). Catalysed by polyprenyldihydroxybenzoate methyltransferase / 3-demethylubiquinol 3-O-methyltransferase: CJI96_0004154.

[Reaction sequence 17]
1. Acetyl-CoA <=> Acetoacetyl-CoA. 2 Acetyl-CoA <=> CoA + Acetoacetyl-CoA (R00238, EC 2.3.1.16, 2.3.1.9). Catalysed by acetyl-CoA C-acetyltransferase: CJI96_0002263; acetyl-CoA acyltransferase 1: CJI96_0003648.
2. Acetoacetyl-CoA + Acetyl-CoA <=> (S)-3-Hydroxy-3-methylglutaryl-CoA. (S)-3-Hydroxy-3-methylglutaryl-CoA + CoA <=> Acetyl-CoA + H2O + Acetoacetyl-CoA (R01978, EC 2.3.3.10). Catalysed by hydroxymethylglutaryl-CoA synthase: CJI96_0004651.
3. (S)-3-Hydroxy-3-methylglutaryl-CoA <=> (R)-Mevalonate. (R)-Mevalonate + CoA + 2 NADP+ <=> (S)-3-Hydroxy-3-methylglutaryl-CoA + 2 NADPH + 2 H+ (R02082, EC 1.1.1.34). Catalysed by hydroxymethylglutaryl-CoA reductase (NADPH): CJI96_0001761.
4. (R)-Mevalonate <=> (R)-5-Phosphomevalonate. ATP + (R)-Mevalonate <=> ADP + (R)-5-Phosphomevalonate (R02245, EC 2.7.1.36). Catalysed by mevalonate kinase: CJI96_0004705.
5. (R)-5-Phosphomevalonate <=> (R)-5-Diphosphomevalonate. ATP + (R)-5-Phosphomevalonate <=> ADP + (R)-5-Diphosphomevalonate (R03245, EC 2.7.4.2). Catalysed by phosphomevalonate kinase: CJI96_0001251.
6. (R)-5-Diphosphomevalonate <=> Isopentenyl diphosphate. ATP + (R)-5-Diphosphomevalonate <=> ADP + Orthophosphate + Isopentenyl diphosphate + CO2 (R01121, EC 4.1.1.33). Catalysed by diphosphomevalonate decarboxylase: CJI96_0003110.
7. Isopentenyl diphosphate <=> Dimethylallyl diphosphate (R01123, EC 5.3.3.2). Catalysed by isopentenyl-diphosphate Delta-isomerase: CJI96_0001221.

[Reaction sequence 18]
1. Chorismate <=> Anthranilate. Chorismate + Ammonia <=> Anthranilate + Pyruvate + H2O (R00985, EC 4.1.3.27). Catalysed by anthranilate synthase / indole-3-glycerol phosphate synthase: CJI96_0002433; anthranilate synthase component I: CJI96_0001099. Alternatively: Chorismate + L-Glutamine <=> Anthranilate + Pyruvate + L-Glutamate (R00986, EC 4.1.3.27). Catalysed by anthranilate synthase / indole-3-glycerol phosphate synthase: CJI96_0002433; anthranilate synthase component I: CJI96_0001099.
2. Anthranilate <=> N-(5-Phospho-D-ribosyl)anthranilate. N-(5-Phospho-D-ribosyl)anthranilate + Diphosphate <=> Anthranilate + 5-Phospho-alpha-D-ribose 1-diphosphate (R01073, EC 2.4.2.18). Catalysed by anthranilate phosphoribosyltransferase: CJI96_0002314.
3. N-(5-Phospho-D-ribosyl)anthranilate <=> 1-(2-Carboxyphenylamino)-1-deoxy-D-ribulose 5-phosphate (R03509, EC 5.3.1.24). Catalysed by phosphoribosylanthranilate isomerase: CJI96_0003115.
4. 1-(2-Carboxyphenylamino)-1-deoxy-D-ribulose 5-phosphate <=> Indoleglycerol phosphate. 1-(2-Carboxyphenylamino)-1-deoxy-D-ribulose 5-phosphate <=> Indoleglycerol phosphate + CO2 + H2O (R03508, EC 4.1.1.48). Catalysed by anthranilate synthase / indole-3-glycerol phosphate synthase: CJI96_0002433.
5. Indoleglycerol phosphate <=> L-Tryptophan. L-Serine + Indoleglycerol phosphate <=> L-Tryptophan + D-Glyceraldehyde 3-phosphate + H2O (R02722, EC 4.2.1.20). Catalysed by tryptophan synthase: CJI96_0001886.

[Reaction sequence 19]
1. L-Glutamate <=> N-Acetyl-L-glutamate. Acetyl-CoA + L-Glutamate <=> CoA + N-Acetyl-L-glutamate (R00259, EC 2.3.1.1). Catalysed by amino-acid N-acetyltransferase: CJI96_0002407; glutamate N-acetyltransferase / amino-acid N-acetyltransferase: CJI96_0004469.
2. N-Acetyl-L-glutamate <=> N-Acetyl-L-glutamate 5-phosphate. ATP + N-Acetyl-L-glutamate <=> ADP + N-Acetyl-L-glutamate 5-phosphate (R02649, EC 2.7.2.8). Catalysed by N-acetyl-gamma-glutamyl-phosphate reductase / acetylglutamate kinase: CJI96_0004804, CJI96_0004864.
3. N-Acetyl-L-glutamate 5-phosphate <=> N-Acetyl-L-glutamate 5-semialdehyde. N-Acetyl-L-glutamate 5-semialdehyde + Orthophosphate + NADP+ <=> N-Acetyl-L-glutamate 5-phosphate + NADPH + H+ (R03443, EC 1.2.1.38). Catalysed by N-acetyl-gamma-glutamyl-phosphate reductase / acetylglutamate kinase: CJI96_0004804, CJI96_0004864.
4. N-Acetyl-L-glutamate 5-semialdehyde <=> N-Acetylornithine. N-Acetylornithine + 2-Oxoglutarate <=> N-Acetyl-L-glutamate 5-semialdehyde + L-Glutamate (R02283, EC 2.6.1.11). Catalysed by acetylornithine aminotransferase: CJI96_0003999.
5. N-Acetylornithine <=> L-Ornithine. N-Acetylornithine + H2O <=> Acetate + L-Ornithine (R00669, EC 3.5.1.16). Catalysed by acetylornithine deacetylase: CJI96_0000214. Alternatively: N-Acetylornithine + L-Glutamate <=> L-Ornithine + N-Acetyl-L-glutamate (R02282, EC 2.3.1.35). Catalysed by glutamate N-acetyltransferase / amino-acid N-acetyltransferase: CJI96_0004469.

[Reaction sequence 20]
1. L-Glutamine <=> Carbamoyl phosphate. 2 ATP + L-Glutamine + HCO3- + H2O <=> 2 ADP + Orthophosphate + L-Glutamate + Carbamoyl phosphate (R00575, EC 6.3.5.5). Catalysed by carbamoyl-phosphate synthase large subunit: CJI96_0005023; carbamoyl-phosphate synthase small subunit: CJI96_0004017; carbamoyl-phosphate synthase / aspartate carbamoyltransferase: CJI96_0002752.
2. Carbamoyl phosphate <=> N-Carbamoyl-L-aspartate. Carbamoyl phosphate + L-Aspartate <=> Orthophosphate + N-Carbamoyl-L-aspartate (R01397, EC 2.1.3.2). Catalysed by carbamoyl-phosphate synthase / aspartate carbamoyltransferase: CJI96_0002752.
3. N-Carbamoyl-L-aspartate <=> (S)-Dihydroorotate. (S)-Dihydroorotate + H2O <=> N-Carbamoyl-L-aspartate (R01993, EC 3.5.2.3). Catalysed by dihydroorotase: CJI96_0000724.
4. (S)-Dihydroorotate <=> Orotate. (S)-Dihydroorotate + Quinone <=> Orotate + Hydroquinone (R01868, EC 1.3.5.2). Catalysed by dihydroorotate dehydrogenase: CJI96_0000584.
5. Orotate + 5-Phospho-alpha-D-ribose 1-diphosphate <=> Orotidine 5'-phosphate. Orotidine 5'-phosphate + Diphosphate <=> Orotate + 5-Phospho-alpha-D-ribose 1-diphosphate (R01870, EC 2.4.2.10). Catalysed by orotate phosphoribosyltransferase: CJI96_0000222.
6. Orotidine 5'-phosphate <=> UMP. Orotidine 5'-phosphate <=> UMP + CO2 (R00965, EC 4.1.1.23). Catalysed by orotidine-5'-phosphate decarboxylase: CJI96_0001846.

[Reaction sequence 21]
1. Acetyl-CoA + Oxaloacetate <=> Citrate. Reaction R00351 (CJI96_0000496), as in step 1 of reaction sequence 3.
2. Citrate <=> cis-Aconitate. Reaction R01325 (CJI96_0003704), as in step 2 of reaction sequence 3.
3. cis-Aconitate <=> Isocitrate. Reaction R01900 (CJI96_0003704), as in step 2 of reaction sequence 3.
4. Isocitrate <=> Glyoxylate. Isocitrate <=> Succinate + Glyoxylate (R00479, EC 4.1.3.1). Catalysed by isocitrate/methylisocitrate lyase: CJI96_0001908.
5. Acetyl-CoA + Glyoxylate <=> (S)-Malate. (S)-Malate + CoA <=> Acetyl-CoA + H2O + Glyoxylate (R00472, EC 2.3.3.9). Catalysed by malate synthase: CJI96_0000756.
6. (S)-Malate <=> Oxaloacetate. Reaction R00342 (CJI96_0002002, CJI96_0003335, CJI96_0003404), as in step 10 of reaction sequence 3.

[Reaction sequence 22]
1. Propanoyl-CoA <=> Propenoyl-CoA. Propanoyl-CoA + Oxygen <=> Propenoyl-CoA + Hydrogen peroxide (R12356, EC 1.3.3.6). Catalysed by acyl-CoA oxidase: CJI96_0000202, CJI96_0000203, CJI96_0002161.
2. Propenoyl-CoA <=> 3-Hydroxypropionyl-CoA. 3-Hydroxypropionyl-CoA <=> Propenoyl-CoA + H2O (R03045, EC 4.2.1.-). Catalysed by multifunctional beta-oxidation protein: CJI96_0000686.
3. 3-Hydroxypropionyl-CoA <=> 3-Hydroxypropanoate. 3-Hydroxypropanoate + CoA <=> 3-Hydroxypropionyl-CoA + H2O (R03158, EC 3.1.2.4). Catalysed by 3-hydroxyisobutyryl-CoA hydrolase: CJI96_0003318.
4. 3-Hydroxypropanoate <=> 3-Oxopropanoate. 3-Hydroxypropanoate + NAD+ <=> 3-Oxopropanoate + NADH + H+ (R01608, EC 1.1.1.59). Catalysed by 3-hydroxyisobutyrate/3-hydroxypropionate dehydrogenase: CJI96_0004350.
5. 3-Oxopropanoate <=> Acetyl-CoA. 3-Oxopropanoate + CoA + NAD+ <=> Acetyl-CoA + CO2 + NADH + H+ (R00705, EC 1.2.1.18, 1.2.1.27). Catalysed by malonate-semialdehyde dehydrogenase (acetylating) / methylmalonate-semialdehyde dehydrogenase: CJI96_0001738. Alternatively: 3-Oxopropanoate + CoA + NADP+ <=> Acetyl-CoA + CO2 + NADPH + H+ (R00706, EC 1.2.1.18). Catalysed by malonate-semialdehyde dehydrogenase (acetylating) / methylmalonate-semialdehyde dehydrogenase: CJI96_0001738.

[Reaction sequence 23]
1. UDP <=> dUDP. Reaction R02018 (CJI96_0003902, CJI96_0004550, CJI96_0003755), as in step 7 of reaction sequence 9.
2. dUDP <=> dUTP. Reaction R02331 (CJI96_0003282), as in step 8 of reaction sequence 9.
3. dUTP <=> dUMP. dUTP + H2O <=> dUMP + Diphosphate (R02100, EC 3.6.1.23). Catalysed by dUTP diphosphatase: CJI96_0002695.
4. dUMP <=> dTMP. dUMP + 5,10-Methylenetetrahydrofolate <=> Dihydrofolate + dTMP (R02101, EC 2.1.1.45). Catalysed by thymidylate synthase: CJI96_0003808.
5. dTMP <=> dTDP. ATP + dTMP <=> ADP + dTDP (R02094, EC 2.7.4.9). Catalysed by dTMP kinase: CJI96_0003082.
6. dTDP <=> dTTP. ATP + dTDP <=> ADP + dTTP (R02093, EC 2.7.4.6). Catalysed by nucleoside-diphosphate kinase: CJI96_0003282.

[Reaction sequence 24 (genes listed for only part of it)]
1. Glycine + NAD+ <=> ADP-5-ethyl-4-methylthiazole-2-carboxylate. NAD+ + Glycine + [Protein]-L-cysteine <=> ADP-5-ethyl-4-methylthiazole-2-carboxylate + Nicotinamide + [Protein]-dehydroalanine + 3 H2O (R10685, EC 2.4.2.60). Catalysed by cysteine-dependent adenosine diphosphate thiazole synthase: CJI96_0001634.
2. ADP-5-ethyl-4-methylthiazole-2-carboxylate <=> 2-(2-Carboxy-4-methylthiazol-5-yl)ethyl phosphate. Reaction R10711. No gene is listed for this step.
3. New starting compound: Pyridoxal phosphate <=> 4-Amino-2-methyl-5-(phosphooxymethyl)pyrimidine. Pyridoxal phosphate + L-Histidine <=> 4-Amino-2-methyl-5-(phosphooxymethyl)pyrimidine (R10686). Catalysed by pyrimidine precursor biosynthesis enzyme: CJI96_0005470.
4. 4-Amino-2-methyl-5-(phosphooxymethyl)pyrimidine <=> 4-Amino-5-hydroxymethyl-2-methylpyrimidine diphosphate. ATP + 4-Amino-2-methyl-5-(phosphooxymethyl)pyrimidine <=> ADP + 4-Amino-5-hydroxymethyl-2-methylpyrimidine diphosphate (R04509, EC 2.7.4.7). Catalysed by hydroxymethylpyrimidine/phosphomethylpyrimidine kinase / thiaminase: CJI96_0005311.
5. 4-Amino-5-hydroxymethyl-2-methylpyrimidine diphosphate + 2-(2-Carboxy-4-methylthiazol-5-yl)ethyl phosphate <=> Thiamin monophosphate. 4-Amino-5-hydroxymethyl-2-methylpyrimidine diphosphate + 2-(2-Carboxy-4-methylthiazol-5-yl)ethyl phosphate <=> Thiamin monophosphate + Diphosphate + CO2 (R10712, EC 2.5.1.3). Catalysed by thiamine-phosphate diphosphorylase / hydroxyethylthiazole kinase: CJI96_0003049.
6. Thiamin monophosphate <=> Thiamine. Thiamin monophosphate + H2O <=> Thiamine + Orthophosphate (R02135, EC 3.1.3.1, 3.1.3.2). Catalysed by alkaline phosphatase: CJI96_0004377; acid phosphatase: CJI96_0003653; low molecular weight phosphotyrosine protein phosphatase: CJI96_0002151.
7. Thiamine <=> Thiamin diphosphate. ATP + Thiamine <=> AMP + Thiamin diphosphate (R00619, EC 2.7.6.2). Catalysed by thiamine pyrophosphokinase: CJI96_0003429.

[Reaction sequence 25]
1. IMP <=> Xanthosine 5'-phosphate. IMP + NAD+ + H2O <=> Xanthosine 5'-phosphate + NADH + H+ (R01130, EC 1.1.1.205). Catalysed by IMP dehydrogenase: CJI96_0001512.
2. Xanthosine 5'-phosphate <=> GMP. ATP + Xanthosine 5'-phosphate + Ammonia <=> AMP + Diphosphate + GMP (R01230, EC 6.3.5.2). Catalysed by GMP synthase (glutamine-hydrolysing): CJI96_0004702. Alternatively: ATP + Xanthosine 5'-phosphate + L-Glutamine + H2O <=> AMP + Diphosphate + GMP + L-Glutamate (R01231, EC 6.3.5.2). Catalysed by GMP synthase (glutamine-hydrolysing): CJI96_0004702.
3. GMP <=> GDP. ATP + GMP <=> ADP + GDP (R00332, EC 2.7.4.8). Catalysed by guanylate kinase: CJI96_0005049.
4. GDP <=> GTP. ATP + GDP <=> ADP + GTP (R00330, EC 2.7.4.6). Catalysed by nucleoside-diphosphate kinase: CJI96_0003282.

[Reaction sequence 26]
1. UMP <=> UDP. ATP + UMP <=> ADP + UDP (R00158, EC 2.7.4.14). Catalysed by UMP-CMP kinase: CJI96_0001463.
2. UDP <=> UTP. ATP + UDP <=> ADP + UTP (R00156, EC 2.7.4.6). Catalysed by nucleoside-diphosphate kinase: CJI96_0003282.
3. UTP <=> CTP. ATP + UTP + Ammonia <=> ADP + Orthophosphate + CTP (R00571, EC 6.3.4.2). Catalysed by CTP synthase: CJI96_0005415. Alternatively: ATP + UTP + L-Glutamine + H2O <=> ADP + Orthophosphate + CTP + L-Glutamate (R00573, EC 6.3.4.2). Catalysed by CTP synthase: CJI96_0005415.
4. CTP <=> CDP. ATP + CDP <=> ADP + CTP (R00570, EC 2.7.4.6). Catalysed by nucleoside-diphosphate kinase: CJI96_0003282.

[Reaction sequence 27]
1. Tetrahydrofolate <=> 5,10-Methylenetetrahydrofolate. 5,10-Methylenetetrahydrofolate + Glycine + H2O <=> Tetrahydrofolate + L-Serine (R00945, EC 2.1.2.1). Catalysed by glycine hydroxymethyltransferase: CJI96_0002322, CJI96_0004011.
2. 5,10-Methylenetetrahydrofolate <=> 5,10-Methenyltetrahydrofolate. 5,10-Methylenetetrahydrofolate + NADP+ <=> 5,10-Methenyltetrahydrofolate + NADPH (R01220, EC 1.5.1.5). Catalysed by methylenetetrahydrofolate dehydrogenase (NADP+) / methenyltetrahydrofolate cyclohydrolase / formyltetrahydrofolate synthetase: CJI96_0000520, CJI96_0003912. Alternatively: 5,10-Methylenetetrahydrofolate + NAD+ <=> 5,10-Methenyltetrahydrofolate + NADH (R01218, EC 1.5.1.15). Catalysed by methylenetetrahydrofolate dehydrogenase (NAD+): CJI96_0005244.
3. 5,10-Methenyltetrahydrofolate <=> 10-Formyltetrahydrofolate. 5,10-Methenyltetrahydrofolate + H2O <=> 10-Formyltetrahydrofolate + H+ (R01655, EC 3.5.4.9). Catalysed by methylenetetrahydrofolate dehydrogenase (NADP+) / methenyltetrahydrofolate cyclohydrolase / formyltetrahydrofolate synthetase: CJI96_0000520, CJI96_0003912.
4. 10-Formyltetrahydrofolate <=> Tetrahydrofolate. Tetrahydrofolate + Formate + ATP <=> ADP + Orthophosphate + 10-Formyltetrahydrofolate (R00943, EC 6.3.4.3). Catalysed by methylenetetrahydrofolate dehydrogenase (NADP+) / methenyltetrahydrofolate cyclohydrolase / formyltetrahydrofolate synthetase: CJI96_0000520, CJI96_0003912.

[Reaction sequence 28]
1. Pantothenate <=> D-4'-Phosphopantothenate. ATP + Pantothenate <=> ADP + D-4'-Phosphopantothenate (R03018, EC 2.7.1.33). Catalysed by type II pantothenate kinase: CJI96_0004287.
2. D-4'-Phosphopantothenate <=> (R)-4'-Phosphopantothenoyl-L-cysteine. ATP + D-4'-Phosphopantothenate + L-Cysteine <=> AMP + Diphosphate + (R)-4'-Phosphopantothenoyl-L-cysteine (R04230, EC 6.3.2.51). Catalysed by phosphopantothenate---cysteine ligase (ATP): CJI96_0002772.
3. (R)-4'-Phosphopantothenoyl-L-cysteine <=> Pantetheine 4'-phosphate. (R)-4'-Phosphopantothenoyl-L-cysteine <=> Pantetheine 4'-phosphate + CO2 (R03269, EC 4.1.1.36). Catalysed by phosphopantothenoylcysteine decarboxylase: CJI96_0001979.
4. Pantetheine 4'-phosphate <=> Dephospho-CoA. ATP + Pantetheine 4'-phosphate <=> Diphosphate + Dephospho-CoA (R03035, EC 2.7.7.3). Catalysed by pantetheine-phosphate adenylyltransferase: CJI96_0002332.
5. Dephospho-CoA <=> CoA. ATP + Dephospho-CoA <=> ADP + CoA (R00130, EC 2.7.1.24). Catalysed by dephospho-CoA kinase: CJI96_0002295.

[Reaction sequence 29]
1. 3-Methyl-2-oxobutanoic acid <=> 2-Dehydropantoate. 5,10-Methylenetetrahydrofolate + 3-Methyl-2-oxobutanoic acid + H2O <=> Tetrahydrofolate + 2-Dehydropantoate (R01226, EC 2.1.2.11). Catalysed by 3-methyl-2-oxobutanoate hydroxymethyltransferase: CJI96_0000405.
2. 2-Dehydropantoate <=> (R)-Pantoate. (R)-Pantoate + NADP+ <=> 2-Dehydropantoate + NADPH + H+ (R02472, EC 1.1.1.169). Catalysed by 2-dehydropantoate 2-reductase: CJI96_0002294.
3. New starting compound: Spermine <=> 3-Aminopropanal. Spermine + Oxygen + H2O <=> Spermidine + 3-Aminopropanal + Hydrogen peroxide (R09076, EC 1.5.3.17). Catalysed by polyamine oxidase: CJI96_0004644.
4. 3-Aminopropanal <=> beta-Alanine. 3-Aminopropanal + NAD+ + H2O <=> beta-Alanine + NADH + H+ (R00904, EC 1.2.1.3). Catalysed by aldehyde dehydrogenase (NAD+): CJI96_0000002, CJI96_0001623, CJI96_0001701, CJI96_0002641.
5. (R)-Pantoate + beta-Alanine <=> Pantothenate. ATP + (R)-Pantoate + beta-Alanine <=> AMP + Diphosphate + Pantothenate (R02473, EC 6.3.2.1). Catalysed by pantoate--beta-alanine ligase: CJI96_0002622.

[Reaction sequence 30]
1. L-Glutamate <=> 4-Aminobutanoate. L-Glutamate <=> 4-Aminobutanoate + CO2 (R00261, EC 4.1.1.15). Catalysed by glutamate decarboxylase: CJI96_0000058, CJI96_0000702.
2. 4-Aminobutanoate <=> Succinate semialdehyde. 4-Aminobutanoate + 2-Oxoglutarate <=> Succinate semialdehyde + L-Glutamate (R01648, EC 2.6.1.19). Catalysed by 4-aminobutyrate aminotransferase / (S)-3-amino-2-methylpropionate transaminase: CJI96_0002016, CJI96_0003235.
3. Succinate semialdehyde <=> Succinate. Succinate semialdehyde + NAD+ + H2O <=> Succinate + NADH + H+ (R00713, EC 1.2.1.16). Catalysed by succinate-semialdehyde dehydrogenase / glutarate-semialdehyde dehydrogenase: CJI96_0000579, CJI96_0004491. Alternatively: Succinate semialdehyde + NADP+ + H2O <=> Succinate + NADPH + H+ (R00714, EC 1.2.1.16, 1.2.1.79). Catalysed by succinate-semialdehyde dehydrogenase / glutarate-semialdehyde dehydrogenase: CJI96_0000579, CJI96_0004491.

[Reaction sequence 31]
1. IMP <=> N6-(1,2-Dicarboxyethyl)-AMP. GTP + IMP + L-Aspartate <=> GDP + Orthophosphate + N6-(1,2-Dicarboxyethyl)-AMP (R01135, EC 6.3.4.4). Catalysed by adenylosuccinate synthase: CJI96_0005253.
2. N6-(1,2-Dicarboxyethyl)-AMP <=> AMP. N6-(1,2-Dicarboxyethyl)-AMP <=> Fumarate + AMP (R01083, EC 4.3.2.2). Catalysed by adenylosuccinate lyase: CJI96_0003298.
3. AMP => ADP. ATP + AMP <=> 2 ADP (R00127, EC 2.7.4.3). Catalysed by adenylate kinase: CJI96_0004731; adenylate kinase: CJI96_0005181. Alternatively: Nucleoside triphosphate + AMP <=> NDP + ADP (R00333, EC 2.7.4.10). Catalysed by nucleoside-triphosphate--adenylate kinase: CJI96_0001297, CJI96_0001298.
4. ADP <=> ATP. ATP + NDP <=> ADP + Nucleoside triphosphate (R00331, EC 2.7.4.6). Catalysed by nucleoside-diphosphate kinase: CJI96_0003282.

[Reaction sequence 32]
1. Sulfate <=> Adenylyl sulfate. ATP + Sulfate <=> Diphosphate + Adenylyl sulfate (R00529, EC 2.7.7.4). Catalysed by sulfate adenylyltransferase: CJI96_0004852, CJI96_0004912.
2. Adenylyl sulfate <=> 3'-Phosphoadenylyl sulfate. ATP + Adenylyl sulfate <=> ADP + 3'-Phosphoadenylyl sulfate (R00509, EC 2.7.1.25). Catalysed by adenylylsulfate kinase: CJI96_0000825.
3. 3'-Phosphoadenylyl sulfate <=> Sulfite. Thioredoxin + 3'-Phosphoadenylyl sulfate <=> Thioredoxin disulfide + Sulfite + Adenosine 3',5'-bisphosphate (R02021, EC 1.8.4.8). Catalysed by phosphoadenosine phosphosulfate reductase: CJI96_0004094.
4. Sulfite <=> Hydrogen sulfide. Hydrogen sulfide + 3 NADP+ + 3 H2O <=> Sulfite + 3 NADPH + 3 H+ (R00858, EC 1.8.1.2). Catalysed by sulfite reductase (NADPH) flavoprotein alpha-component: CJI96_0002085; sulfite reductase (NADPH) hemoprotein beta-component: CJI96_0003067.

[Reaction sequence 33]
1. Glycine + Lipoylprotein <=> [Protein]-S8-aminomethyldihydrolipoyllysine + CO2 (R03425, EC 1.4.4.2). Catalysed by glycine cleavage system P protein (glycine dehydrogenase): CJI96_0002142.
2. [Protein]-S8-aminomethyldihydrolipoyllysine + Tetrahydrofolate <=> Dihydrolipoylprotein + 5,10-Methylenetetrahydrofolate + Ammonia (R04125, EC 2.1.2.10). Catalysed by glycine cleavage system T protein (aminomethyltransferase): CJI96_0002922.
3. Dihydrolipoylprotein <=> Lipoylprotein. Dihydrolipoylprotein + NAD+ <=> Lipoylprotein + NADH + H+ (R03815, EC 1.8.1.4). Catalysed by dihydrolipoyl dehydrogenase: CJI96_0001362.

The pathway described above: Metabolic pathways - Candidozyma auris
KEGG pathway caur01100
